Cardiolipin Biosynthesis CL(13:0/14:0/i-17:0/24:0) (SMP0666488)

Organism: Rattus norvegicus
Category: Metabolite Pathway / Metabolic
Propagated by homology from SMP0225801

Description:
Cardiolipin (CL) is an important component of the inner mitochondrial membrane where it constitutes about 20% of the total lipid composition. It is essential for the optimal function of numerous enzymes that are involved in mitochondrial energy metabolism (Wikipedia). Cardiolipin biosynthesis occurs mainly in the mitochondria, but there also exists an alternative synthesis route for CDP-diacylglycerol that takes place in the endoplasmic reticulum. This second route may supplement this pathway. All membrane-localized enzymes are coloured dark green in the image. First, dihydroxyacetone phosphate (or glycerone phosphate) from glycolysis is used by the cytosolic enzyme glycerol-3-phosphate dehydrogenase [NAD(+)] to synthesize sn-glycerol 3-phosphate. Second, the mitochondrial outer membrane enzyme glycerol-3-phosphate acyltransferase esterifies an acyl-group to the sn-1 position of sn-glycerol 3-phosphate to form 1-acyl-sn-glycerol 3-phosphate (lysophosphatidic acid or LPA). Third, the enzyme 1-acyl-sn-glycerol-3-phosphate acyltransferase converts LPA into phosphatidic acid (PA or 1,2-diacyl-sn-glycerol 3-phosphate) by esterifying an acyl-group to the sn-2 position of the glycerol backbone. PA is then transferred to the inner mitochondrial membrane to continue cardiolipin synthesis. Fourth, magnesium-dependent phosphatidate cytidylyltransferase catalyzes the conversion of PA into CDP-diacylglycerol. Fifth, CDP-diacylglycerol--glycerol-3-phosphate 3-phosphatidyltransferase synthesizes phosphatidylglycerophosphate (PGP). Sixth, phosphatidylglycerophosphatase and protein-tyrosine phosphatase dephosphorylates PGP to form phosphatidylglycerol (PG). Last, cardiolipin synthase catalyzes the synthesis of cardiolipin by transferring a phosphatidyl group from a second CDP-diacylglycerol to PG. It requires a divalent metal cation cofactor.

References:
PMID 15057822, PMID 22673903, PMID 15489334, PMID 15632090